Bacteroides sp. 2_1_33B (cgj-tang/MAMBO_MCMC_run): Biotin metabolism
Organism: Bacteroides sp.
11 reactions and 5 genes.
The model file names no subsystems; reactions are grouped by the subsystem or pathway that their identifiers have in BiGG, VMH, KEGG or MetaCyc, so a group may be only a fragment of its pathway.

1. biotin-[acetyl-CoA-carboxylase] ligase, irreversible, EC 6.2.1.11, 6.3.4.9, 6.3.4.10, 6.3.4.11, 6.3.4.15
   Biotinyl-5'-AMP + Diphosphate => ATP + Biotin + proton  (cytosol)
   Genes: 0000000.0.peg.3126

2. biotin-carboxyl-carrier-protein:carbon-dioxide ligase (ADP-forming)
   Holocarboxylase (biotin covalent bound to Lys residue of apoC) + ATP + Bicarbonate => ADP + Carboxybiotin-carboxyl-carrier protein + proton + hydrogenphosphate  (cytosol)
   Genes: 0000000.0.peg.3126 and 0000000.0.peg.3856 and 0000000.0.peg.3857

3. Malonyl-CoA condensation catalyzed by FabH
   proton + Malonyl-[acyl-carrier protein] + Malonyl-CoA methyl ester => 3-ketoglutaryl-ACP methyl ester + carbon dioxide + Coenzyme A  (cytosol)
   Genes: 469589.3.peg.2463

4. 3-ketoacyl-ACP-reductase (FabG)
   3-ketoglutaryl-ACP methyl ester + proton + Nicotinamide adenine dinucleotide phosphate - reduced => 3-hydroxyglutaryl-ACP methyl ester + Nicotinamide adenine dinucleotide phosphate  (cytosol)
   Genes: 469589.3.peg.2463

5. 3-hydroxyacyl-ACP-dehydratase (FabZ)
   3-hydroxyglutaryl-ACP methyl ester => Enoylglutaryl-ACP methyl ester + Water  (cytosol)
   Genes: 469589.3.peg.2463

6. Enoyl-ACP-reductase (FabI)
   Enoylglutaryl-ACP methyl ester + proton + Nicotinamide adenine dinucleotide phosphate - reduced => Glutaryl-ACP methyl ester + Nicotinamide adenine dinucleotide phosphate  (cytosol)
   Genes: 469589.3.peg.2463

7. Glutaryl-ACP condensation catalyzed by FabB or FabF
   Glutaryl-ACP methyl ester + proton + Malonyl-[acyl-carrier protein] => 3-ketopimeloyl-ACP methyl ester + acyl carrier protein + carbon dioxide  (cytosol)
   Genes: 469589.3.peg.2463

8. 3-ketoacyl-ACP-reductase (FabG)
   3-ketopimeloyl-ACP methyl ester + proton + Nicotinamide adenine dinucleotide phosphate - reduced => 3-hydroxypimeloyl-ACP methyl ester + Nicotinamide adenine dinucleotide phosphate  (cytosol)
   Genes: 469589.3.peg.2463

9. 3-hydroxyacyl-ACP-dehydratase (FabZ)
   3-hydroxypimeloyl-ACP methyl ester => Enoylpimeloyl-ACP methyl ester + Water  (cytosol)
   Genes: 469589.3.peg.2463

10. Enoyl-ACP-reductase (FabI)
   Enoylpimeloyl-ACP methyl ester + proton + Nicotinamide adenine dinucleotide phosphate - reduced => Nicotinamide adenine dinucleotide phosphate + Pimeloyl-ACP methyl ester  (cytosol)
   Genes: 469589.3.peg.2463

11. Cleavage of ester from pimeloyl-ACP methyl ester (BioH), EC 3.1.1.85
   Water + Pimeloyl-ACP methyl ester => proton + methanol + Pimeloyl-ACP  (cytosol)
   Genes: 469589.3.peg.2462

Genes: 469589.3.peg.2463, 0000000.0.peg.3126, 0000000.0.peg.3856, 0000000.0.peg.3857, 469589.3.peg.2462